Ubiquinone and other terpenoid-quinone biosynthesis in Escherichia coli O7 K1 str CE10
Subsystem of AGORA2 Escherichia coli O7 K1 str CE10, a genome-scale metabolic model of Escherichia coli O7 K1 str CE10, version 2.01. It holds 28 reactions and 18 genes.

reaction | equation | compartment | EC | gene rule | PMID
oxidoreductase | 2-Octaprenyl-3-methyl-6-methoxy-1,4-benzoquinone + NADPH + O2 => H2O + NADP+ + 2-Octaprenyl-3-methyl-5-hydroxy-6-methoxy-1,4-benzoquinone | cytosol | 1.14.13.- | 1072459.4.670_16.peg | -
3-demethylubiquinone-9 3-o-methyltransferase | S-Adenosyl-L-methionine + 2-Octaprenyl-3-methyl-5-hydroxy-6-methoxy-1,4-benzoquinone <=> S-Adenosyl-L-homocysteine + Ubiquinone-8 | cytosol | 2.1.1.64 | 1072459.4.2649_11.peg or 1072459.4.2649_11.peg | -
S-adenosylmethione,2-demthylmenaquinone methyltransferase (menaquinone 7) | S-Adenosyl-L-homocysteine + Menaquinol 7 + NADP+ => 2-Demethylmenaquinone 7 + S-Adenosyl-L-methionine + NADPH | cytosol | - | - | -
1,4-dihydroxy-2-naphthoate polyprenyltransferase | 2-Demethylmenaquinone 7 + CO2 + NADH + Diphosphate => 1,4-Dihydroxy-2-naphthoate + all-trans-Heptaprenyl diphosphate + NAD+ | cytosol | 2.5.1.74 | - | -
1,4-dihydroxy-2-naphthoate octaprenyltransferase | 1,4-Dihydroxy-2-naphthoate + all-trans-Octaprenyl diphosphate => 2-Demethylmenaquinone 8 + CO2 + H+ + Diphosphate | cytosol | - | 1072459.4.4644.peg | -
S-adenosylmethione:2-demthylmenaquinone methyltransferase (menaquinone 8) | 2-Demethylmenaquinone 8 + S-Adenosyl-L-methionine <=> S-Adenosyl-L-homocysteine + H+ + Menaquinone 8 | cytosol | - | 1072459.4.712.peg or 1072459.4.4542.peg | -
1,4-dihydroxy-2-naphthoate octaprenyltransferase | 1,4-Dihydroxy-2-naphthoate + H+ + all-trans-Octaprenyl diphosphate => 2-Demethylmenaquinol 8 + CO2 + Diphosphate | cytosol | 2.5.1.74 | - | -
S-adenosylmethione:2-demthylmenaquinole methyltransferase (menaquinone 8) | 2-Demethylmenaquinol 8 + S-Adenosyl-L-methionine => S-Adenosyl-L-homocysteine + H+ + Menaquinol 8 | cytosol | 2.1.1.163 | - | -
3-Dimethylubiquinonol 3-methyltransferase | 2-Octaprenyl-3-methyl-5-hydroxy-6-methoxy-1,4-benzoquinol + S-Adenosyl-L-methionine => S-Adenosyl-L-homocysteine + H+ + Ubiquinol-8 | cytosol | 2.1.1.64 | - | -
2-octaprenyl-6-hydroxyphenol methylase | 2-Octaprenyl-6-hydroxyphenol + S-Adenosyl-L-methionine => 2-Octaprenyl-6-methoxyphenol + S-Adenosyl-L-homocysteine + H+ | cytosol | 2.1.1.222, 2.1.1.64 | 1072459.4.2649_11.peg or 1072459.4.2649_11.peg | -
2-octaprenyl-6-methoxyphenol hydroxylase | 2-Octaprenyl-6-methoxyphenol + O2 => 2-Octaprenyl-6-methoxy-1,4-benzoquinone + H2O | cytosol | 1.14.13.- | 1072459.4.3386.peg | -
2-octaprenyl-6-methoxyphenol hydroxylase (anaerobic) | 2-Octaprenyl-6-methoxyphenol + 2 ATP + 3 H2O + NAD+ => 2-Octaprenyl-6-methoxy-1,4-benzoquinol + 2 ADP + 3 H+ + NADH + 2 phosphate | cytosol | 1.14.13.- | - | -
2-Octaprenyl-6-methoxy-benzoquinol methylase | 2-Octaprenyl-6-methoxy-1,4-benzoquinol + S-Adenosyl-L-methionine => 2-Octaprenyl-3-methyl-6-methoxy- 1,4-benzoquinol + S-Adenosyl-L-homocysteine + H+ | cytosol | 2.1.1.201 | - | -
2-Octaprenyl-3-methyl-6-methoxy-1,4-benzoquinol hydroxylase (anaerobic) | 2-Octaprenyl-3-methyl-6-methoxy- 1,4-benzoquinol + 2 ATP + 3 H2O + NAD+ => 2-Octaprenyl-3-methyl-5-hydroxy-6-methoxy-1,4-benzoquinol + 2 ADP + 3 H+ + NADH + 2 phosphate | cytosol | 1.14.13.- | - | -
Chorismate pyruvate lyase | chorismate => 4-hydroxybenzoate + Pyruvate | cytosol | 4.1.3.40 | 1072459.4.4786_1.peg | -
Hydroxybenzoate octaprenyltransferase | 4-hydroxybenzoate + all-trans-Octaprenyl diphosphate => 3-Octaprenyl-4-hydroxybenzoate + Diphosphate | cytosol | 2.5.1.39 | 1072459.4.4787_4.peg | -
Octaprenyl-hydroxybenzoate decarboxylase | 3-Octaprenyl-4-hydroxybenzoate + H+ => 2-Octaprenylphenol + CO2 | cytosol | 4.1.1.- | 1072459.4.4550_6.peg | -
R04987 | 2-Octaprenylphenol + H+ + NADPH + O2 => 2-Octaprenyl-6-hydroxyphenol + H2O + NADP+ | cytosol | 1.14.13.- | 1072459.4.3385.peg | -
2-Octaprenylphenol hydroxylase (anaerobic) | 2-Octaprenylphenol + 2 ATP + 3 H2O + NAD+ => 2-Octaprenyl-6-hydroxyphenol + 2 ADP + 3 H+ + NADH + 2 phosphate | cytosol | - | - | -
2 succinyl 6 hydroxy 2 4 cyclohexadiene 1 carboxylate synthase | 2-Oxoglutarate + H+ + Isochorismate <=> 2-Succinyl-6-hydroxy-2,4-cyclohexadiene-1-carboxylate + CO2 + Pyruvate | cytosol | 4.2.99.20, 2.2.1.9 | - | -
O-succinylbenzoate-CoA synthase | 2-Succinyl-6-hydroxy-2,4-cyclohexadiene-1-carboxylate => H2O + o-Succinylbenzoate | cytosol | 4.2.1.- | 1072459.4.2686.peg | -
o-succinylbenzoate-CoA ligase | ATP + CoA + o-Succinylbenzoate => AMP + Diphosphate + O-Succinylbenzoyl-CoA | cytosol | 6.2.1.26 | 1072459.4.2685.peg | -
1,4-dihydroxy-2-naphthoyl-CoA synthase | H+ + O-Succinylbenzoyl-CoA => 1,4-Dihydroxy-2-naphthoyl-CoA + H2O | cytosol | - | CE10_RS13775 | -
1,4-dihydroxy-2-naphthoyl-CoA hydrolase | 1,4-Dihydroxy-2-naphthoyl-CoA + H2O => CoA + 1,4-Dihydroxy-2-naphthoate + H+ | cytosol | - | 1072459.4.1986.peg | -
naphthoate synthase | O-Succinylbenzoyl-CoA => CoA + 1,4-Dihydroxy-2-naphthoate | cytosol | 4.1.3.36 | 1072459.4.2687.peg | -
isochorismate synthase | chorismate <=> Isochorismate | cytosol | 5.4.99.6 | 1072459.4.2690.peg | -
2-succinyl-5-enolpyruvyl-6-hydroxy-3-cyclohexene-1-carboxylic-acid synthase | 2-Oxoglutarate + H+ + Isochorismate => 2-Succinyl-5-enolpyruvyl-6-hydroxy-3-cyclohexene-1-carboxylate + CO2 | cytosol | 2.2.1.9 | 1072459.4.2689.peg | -
2-succinyl-6-hydroxy-2,4-cyclohexadiene-1-carboxylate synthase | 2-Succinyl-5-enolpyruvyl-6-hydroxy-3-cyclohexene-1-carboxylate => 2-Succinyl-6-hydroxy-2,4-cyclohexadiene-1-carboxylate + Pyruvate | cytosol | 4.2.99.20 | 1072459.4.2688.peg | -